Aquificota (hariszaf/metabolic_toy_model): Pentose phosphate pathway
Organism: an organism or community that the file does not name
7 reactions and 7 genes.
The model file names no subsystems; reactions are grouped by the subsystem or pathway that their identifiers have in BiGG, VMH, KEGG or MetaCyc, so a group may be only a fragment of its pathway.

- deoxyribose-5-phosphate ⇌ Acetaldehyde + Glyceraldehyde3-phosphate in the cytosol. 2-deoxy-D-ribose-5-phosphate acetaldehyde-lyase (D-glyceraldehyde-3-phosphate-forming) (EC 4.1.2.4), encoded by AAC06495.
- Glyceraldehyde3-phosphate + Sedoheptulose7-phosphate ⇌ D-fructose-6-phosphate + D-Erythrose4-phosphate in the cytosol. sedoheptulose-7-phosphate:D-glyceraldehyde-3-phosphate glyceronetransferase (EC 2.2.1.2), encoded by AAC06476.
- Glyceraldehyde3-phosphate + Sedoheptulose7-phosphate ⇌ ribose-5-phosphate + D-Xylulose5-phosphate in the cytosol. Sedoheptulose-7-phosphate:D-glyceraldehyde-3-phosphate glycolaldehyde transferase (EC 2.2.1.1), encoded by AAC07607.
- ribose-5-phosphate ⇌ D-Ribulose5-phosphate in the cytosol. D-ribose-5-phosphate aldose-ketose-isomerase (EC 5.3.1.6), encoded by AAC07175.
- D-Ribulose5-phosphate ⇌ D-Xylulose5-phosphate in the cytosol. D-Ribulose-5-phosphate 3-epimerase (EC 5.1.3.1), encoded by AAC07062.
- ATP + ribose-5-phosphate ⇌ AMP + H+ + PRPP in the cytosol. ATP:D-ribose-5-phosphate diphosphotransferase (EC 2.7.6.1), encoded by AAC07513.
- NADP + 6-Phospho-D-gluconate → NADPH + CO2 + D-Ribulose5-phosphate in the cytosol. 6-Phospho-D-gluconate:NADP+ 2-oxidoreductase (decarboxylating) (EC 1.1.1.351, 1.1.1.44), encoded by AAC06739.

Genes: AAC07175, AAC07062, AAC06476, AAC06495, AAC07513, AAC06739, AAC07607